One subsystem of C_beijerinckii_791 (DriesClose/Validation-PaRMMoSaHN), a genome-scale metabolic model of an organism or community that the file does not name: 19 reactions and 6 genes.

1. ATP:NAD+ 2'-phosphotransferase, EC 2.7.1.23
   ATP + NAD => H+ + ADP + NADP  (cytosol)
   Genes: HFBJIN_08805

2. ATP:NADH 2'-phosphotransferase, EC 2.7.1.86, 2.7.1.96
   ATP + NADH => H+ + ADP + NADPH  (cytosol)
   Genes: HFBJIN_08805

3. Isocitrate:NADP+ oxidoreductase (decarboxylating), EC 1.1.1.42
   NADP + Isocitrate => CO2 + 2-Oxoglutarate + NADPH  (cytosol)
   Genes: HFBJIN_21360

4. Acetaldehyde:NADP+ oxidoreductase, EC 1.2.1.4
   H2O + NADP + Acetaldehyde => 2 H+ + NADPH + Acetate  (cytosol)
   Genes: HFBJIN_04055 or HFBJIN_11770 or HFBJIN_13430 or HFBJIN_25270

5. D-glucose-6-phosphate:NADP+ 1-oxidoreductase, EC 1.1.1.49
   NADP + D-glucose-6-phosphate <=> H+ + NADPH + 6-phospho-D-glucono-1-5-lactone  (cytosol)

6. beta-D-Glucose-6-phosphate:NADP+ 1-oxoreductase, EC 1.1.1.49
   NADP + beta-D-Glucose 6-phosphate <=> H+ + NADPH + 6-phospho-D-glucono-1-5-lactone  (cytosol)

7. D-glucose-6-phosphate:NADP+ 1-oxidoreductase, EC 1.1.1.49
   NADP + 6-O-phosphonato-alpha-D-glucopyranose <=> H+ + NADPH + 6-phospho-D-glucono-1-5-lactone  (cytosol)

8. Isocitrate:NADP+ oxidoreductase (decarboxylating), EC 1.1.1.42
   NADP + Isocitrate <=> H+ + NADPH + Oxalosuccinate  (cytosol)
   Genes: HFBJIN_21360

9. oxalosuccinate carboxy-lyase (2-oxoglutarate-forming), EC 1.1.1.42
   H+ + Oxalosuccinate => CO2 + 2-Oxoglutarate  (cytosol)
   Genes: HFBJIN_21360

10. Isocitrate:NADP+ oxidoreductase, EC 1.1.1.42
   NADP + D-threo-Isocitric acid <=> H+ + NADPH + Oxalosuccinate  (cytosol)
   Genes: HFBJIN_21360

11. Isocitrate:NADP+ oxidoreductase, EC 1.1.1.42
   NADP + D-erythro-Isocitric acid <=> H+ + NADPH + Oxalosuccinate  (cytosol)
   Genes: HFBJIN_21360

12. 6-Oxohexanoate:NADP oxidoreductase, EC 1.2.1.4
   H2O + NADP + 6-Oxohexanoate <=> 2 H+ + NADPH + Adipate  (cytosol)
   Genes: HFBJIN_04055 or HFBJIN_11770 or HFBJIN_13430 or HFBJIN_25270

13. NAD kinase (GTP), EC 2.7.1.23
   NAD + GTP => H+ + NADP + GDP  (cytosol)
   Genes: HFBJIN_08805

14. NAD kinase (dATP), EC 2.7.1.23
   NAD + dATP => H+ + NADP + dADP  (cytosol)
   Genes: HFBJIN_08805

15. NAD kinase (dGTP), EC 2.7.1.23
   NAD + dGTP => H+ + NADP + dGDP  (cytosol)
   Genes: HFBJIN_08805

16. NAD kinase (dCTP), EC 2.7.1.23
   NAD + dCTP => H+ + NADP + dCDP  (cytosol)
   Genes: HFBJIN_08805

17. NAD kinase (dTTP), EC 2.7.1.23
   NAD + TTP => H+ + NADP + dTDP  (cytosol)
   Genes: HFBJIN_08805

18. Isocitrate:NADP+ oxidoreductase (decarboxylating), EC 1.1.1.42
   NADP + D-threo-Isocitric acid => CO2 + 2-Oxoglutarate + NADPH  (cytosol)
   Genes: HFBJIN_21360

19. Isocitrate:NADP+ oxidoreductase (decarboxylating), EC 1.1.1.42
   NADP + D-erythro-Isocitric acid => CO2 + 2-Oxoglutarate + NADPH  (cytosol)
   Genes: HFBJIN_21360

Genes: HFBJIN_08805, HFBJIN_21360, HFBJIN_04055, HFBJIN_11770, HFBJIN_13430, HFBJIN_25270

Subsystem: NAD/NADP-NADH/NADPH cytosolic interconversion (yeast)